AGORA2 Pseudomonas psychrophila HA 4: Glycerophospholipid metabolism (part 2 of 2)
Organism: Pseudomonas psychrophila HA 4
170 reactions and 23 genes.
Reactions are grouped by the subsystem they have in other AGORA2 strains.

- Glycerol 3-phosphate + H+ + fa1coa,Iso-C14:0 CoA Isotetradecanoyl-CoA → 1-isotetradecanoyl-sn-glycerol 3-phosphate (12-methyl-tridecanoyl, iso-C14) + CoA in the cytoplasm. isotetradecanoyl-glycerol-3-phosphate O-acyltransferase (EC 2.3.1.15), encoded by B347_RS0120710 or (B347_RS0111350 and B347_RS0118935).
- 1-isotetradecanoyl-sn-glycerol 3-phosphate (12-methyl-tridecanoyl, iso-C14) + fa1coa,Iso-C14:0 CoA Isotetradecanoyl-CoA → CoA + H+ + 1,2-diisotetradecanoyl-sn-glycerol 3-phosphate (12-methyl-tridecanoyl, iso-C14) in the cytoplasm. isotetradecanoyl-1-acylglycerol-3-phosphate O-acyltransferase (EC 2.3.1.51), encoded by B347_RS0119850 or B347_RS0107780 or B347_RS0118745.
- CTP + H+ + 1,2-diisotetradecanoyl-sn-glycerol 3-phosphate (12-methyl-tridecanoyl, iso-C14) → CDP-1,2-diisotetradecanoylglycerol (12-methyl-tridecanoyl, iso-C14) + Diphosphate in the cytoplasm. isotetradecanoyl-phosphatidate cytidylyltransferase (EC 2.7.7.41), encoded by B347_RS0120605.
- CDP-1,2-diisotetradecanoylglycerol (12-methyl-tridecanoyl, iso-C14) + Glycerol 3-phosphate → CMP + H+ + Phosphatidylglycerophosphate (12-methyltridecanoyl, iso-C14) in the cytoplasm. isotetradecanoyl-CDPdiacylglycerolsn-glycerol-3-phosphate 3-phosphatidyltransferase (EC 2.7.8.5), encoded by B347_RS0112535.
- CDP-1,2-diisotetradecanoylglycerol (12-methyl-tridecanoyl, iso-C14) + L-serine → CMP + H+ + Phosphatidylserine (12-methyl-tridecanoyl, iso-C14) in the cytoplasm. isotetradecanoyl-CDPdiacylglycerol-serine O-phosphatidyltransferase (EC 2.7.8.8), encoded by B347_RS0114235 or B347_RS0110080.
- H+ + Phosphatidylserine (12-methyl-tridecanoyl, iso-C14) → CO2 + Phosphatidylethanolamine (12-methyl-tridecanoyl, iso-C14) in the cytoplasm. isotetradecanoyl-phosphatidylserine decarboxylase (EC 4.1.1.65), encoded by B347_RS0115815 or B347_RS0118260.
- Glycerol 3-phosphate + H+ + fa3coa,Iso-C15:0 CoA Isopentadecanoyl-CoA → 1-isopentadecanoyl-sn-glycerol 3-phosphate (13-methyl-tetradecanoyl, iso-C15) + CoA in the cytoplasm. isopentadecanoyl-glycerol-3-phosphate O-acyltransferase (EC 2.3.1.15), encoded by B347_RS0120710 or (B347_RS0111350 and B347_RS0118935).
- 1-isopentadecanoyl-sn-glycerol 3-phosphate (13-methyl-tetradecanoyl, iso-C15) + fa3coa,Iso-C15:0 CoA Isopentadecanoyl-CoA → CoA + H+ + 1,2-diisopentadecanoyl-sn-glycerol 3-phosphate (13-methyl-tetradecanoyl, iso-C15) in the cytoplasm. isopentadecanoyl-1-acylglycerol-3-phosphate O-acyltransferase (EC 2.3.1.51), encoded by B347_RS0119850 or B347_RS0107780 or B347_RS0118745.
- CTP + H+ + 1,2-diisopentadecanoyl-sn-glycerol 3-phosphate (13-methyl-tetradecanoyl, iso-C15) → CDP-1,2-diisopentadecanoylglycerol (13-methyl-tetradecanoyl, iso-C15) + Diphosphate in the cytoplasm. isopentadecanoyl-phosphatidate cytidylyltransferase (EC 2.7.7.41), encoded by B347_RS0120605.
- CDP-1,2-diisopentadecanoylglycerol (13-methyl-tetradecanoyl, iso-C15) + Glycerol 3-phosphate → CMP + H+ + Phosphatidylglycerophosphate (13-methyltetradecanoyl, iso-C15) in the cytoplasm. isopentadecanoyl-CDPdiacylglycerolsn-glycerol-3-phosphate 3-phosphatidyltransferase (EC 2.7.8.5), encoded by B347_RS0112535.
- CDP-1,2-diisopentadecanoylglycerol (13-methyl-tetradecanoyl, iso-C15) + L-serine → CMP + H+ + Phosphatidylserine (13-methyl-tetradecanoyl, iso-C15) in the cytoplasm. isopentadecanoyl-CDPdiacylglycerol-serine O-phosphatidyltransferase (EC 2.7.8.8), encoded by B347_RS0110080 or B347_RS0114235.
- H+ + Phosphatidylserine (13-methyl-tetradecanoyl, iso-C15) → CO2 + Phosphatidylethanolamine (13-methyl-tetradecanoyl, iso-C15) in the cytoplasm. isopentadecanoyl-phosphatidylserine decarboxylase (EC 4.1.1.65), encoded by B347_RS0118260 or B347_RS0115815.
- Glycerol 3-phosphate + H+ + fa6coa,Iso-C16:0 CoA Isohexadecanoyl-CoA → 1-isohexadecanoyl-sn-glycerol 3-phosphate (14-methyl-pentadecanoyl, iso-C16) + CoA in the cytoplasm. isohexadecanoyl-glycerol-3-phosphate O-acyltransferase (EC 2.3.1.15), encoded by B347_RS0120710 or (B347_RS0118935 and B347_RS0111350).
- 1-isohexadecanoyl-sn-glycerol 3-phosphate (14-methyl-pentadecanoyl, iso-C16) + fa6coa,Iso-C16:0 CoA Isohexadecanoyl-CoA → CoA + H+ + 1,2-diisohexadecanoyl-sn-glycerol 3-phosphate (14-methyl-pentadecanoyl, iso-C16) in the cytoplasm. isohexadecanoyl-1-acylglycerol-3-phosphate O-acyltransferase (EC 2.3.1.51), encoded by B347_RS0119850 or B347_RS0107780 or B347_RS0118745.
- CTP + H+ + 1,2-diisohexadecanoyl-sn-glycerol 3-phosphate (14-methyl-pentadecanoyl, iso-C16) → CDP-1,2-diisohexadecanoylglycerol (14-methyl-pentadecanoyl, iso-C16) + Diphosphate in the cytoplasm. isohexadecanoyl-phosphatidate cytidylyltransferase (EC 2.7.7.41), encoded by B347_RS0120605.
- CDP-1,2-diisohexadecanoylglycerol (14-methyl-pentadecanoyl, iso-C16) + Glycerol 3-phosphate → CMP + H+ + Phosphatidylglycerophosphate (14-methylpentadecanoyl, iso-C16) in the cytoplasm. isohexadecanoyl-CDPdiacylglycerolsn-glycerol-3-phosphate 3-phosphatidyltransferase (EC 2.7.8.5), encoded by B347_RS0112535.
- CDP-1,2-diisohexadecanoylglycerol (14-methyl-pentadecanoyl, iso-C16) + L-serine → CMP + H+ + Phosphatidylserine (14-methyl-pentadecanoyl, iso-C16) in the cytoplasm. isohexadecanoyl-CDPdiacylglycerol-serine O-phosphatidyltransferase (EC 2.7.8.8), encoded by B347_RS0110080 or B347_RS0114235.
- H+ + Phosphatidylserine (14-methyl-pentadecanoyl, iso-C16) → CO2 + Phosphatidylethanolamine (14-methyl-pentadecanoyl, iso-C16) in the cytoplasm. isohexadecanoyl-phosphatidylserine decarboxylase (EC 4.1.1.65), encoded by B347_RS0115815 or B347_RS0118260.
- Glycerol 3-phosphate + fa11coa, Iso-C17:0 CoA Isoheptadecanoyl-CoA → 1-isoheptadecanoyl-sn-glycerol 3-phosphate (15-methyl-hexadecanoyl, iso-C17) + CoA in the cytoplasm. isoheptadecanoyl-glycerol-3-phosphate O-acyltransferase (EC 2.3.1.15), encoded by B347_RS0120710 or (B347_RS0118935 and B347_RS0111350).
- 1-isoheptadecanoyl-sn-glycerol 3-phosphate (15-methyl-hexadecanoyl, iso-C17) + fa11coa, Iso-C17:0 CoA Isoheptadecanoyl-CoA → CoA + 1,2-diisoheptadecanoyl-sn-glycerol 3-phosphate (15-methyl-hexadecanoyl, iso-C17) in the cytoplasm. isoheptadecanoyl-1-acylglycerol-3-phosphate O-acyltransferase (EC 2.3.1.51), encoded by B347_RS0107780 or B347_RS0118745 or B347_RS0119850.
- CTP + H+ + 1,2-diisoheptadecanoyl-sn-glycerol 3-phosphate (15-methyl-hexadecanoyl, iso-C17) → CDP-1,2-diisoheptadecanoylglycerol (15-methyl-hexadecanoyl, iso-C17) + Diphosphate in the cytoplasm. isoheptadecanoyl-phosphatidate cytidylyltransferase (EC 2.7.7.41), encoded by B347_RS0120605.
- CDP-1,2-diisoheptadecanoylglycerol (15-methyl-hexadecanoyl, iso-C17) + Glycerol 3-phosphate → CMP + H+ + Phosphatidylglycerophosphate (15-methyl-hexadecanoyl, iso-C17) in the cytoplasm. isoheptadecanoyl-CDPdiacylglycerolsn-glycerol-3-phosphate 3-phosphatidyltransferase (EC 2.7.8.5), encoded by B347_RS0112535.
- H2O + Phosphatidylglycerophosphate (15-methyl-hexadecanoyl, iso-C17) → Phosphatidylglycerol (15-methyl-hexadecanoyl, iso-C17) + phosphate in the cytoplasm. isoheptadecanoyl-Phosphatidylglycerophosphate phosphohydrolase (EC 3.1.3.27), no gene assigned.
- CDP-1,2-diisoheptadecanoylglycerol (15-methyl-hexadecanoyl, iso-C17) + L-serine → CMP + H+ + Phosphatidylserine (15-methyl-hexadecanoyl, iso-C17) in the cytoplasm. isoheptadecanoyl-CDPdiacylglycerol-serine O-phosphatidyltransferase (EC 2.7.8.8), encoded by B347_RS0110080 or B347_RS0114235.
- H+ + Phosphatidylserine (15-methyl-hexadecanoyl, iso-C17) → CO2 + Phosphatidylethanolamine (15-methyl-hexadecanoyl, iso-C17) in the cytoplasm. isoheptadecanoyl-phosphatidylserine decarboxylase (EC 4.1.1.65), encoded by B347_RS0115815 or B347_RS0118260.
- Glycerol 3-phosphate + NAD+ ⇌ Dihydroxyacetone phosphate + H+ + NADH in the cytoplasm. Glycerol-3-Phosphate Dehydrogenase (NAD) (EC 1.1.1.94), encoded by B347_RS0115050.
- Glycerol 3-phosphate + NADP+ → Dihydroxyacetone phosphate + H+ + NADPH in the cytoplasm. glycerol-3-phosphate dehydrogenase (NADP) (EC 1.1.1.94), encoded by B347_RS0115050.
- Glycerol 3-phosphate + Ubiquinone-8 → Dihydroxyacetone phosphate + Ubiquinol-8 in the cytoplasm. glycerol-3-phosphate dehydrogenase (ubiquinone-8) (EC 1.1.99.5), encoded by B347_RS0117520.
- Glycerol 3-phosphate + Menaquinone 8 → Dihydroxyacetone phosphate + Menaquinol 8 in the cytoplasm. glycerol-3-phosphate dehydrogenase (menaquinone-8) (EC 1.1.99.5), encoded by B347_RS0117520.
- 2-Demethylmenaquinone 8 + Glycerol 3-phosphate → 2-Demethylmenaquinol 8 + Dihydroxyacetone phosphate in the cytoplasm. glycerol-3-phosphate dehydrogenase (demethylmenaquinone-8) (EC 1.1.99.5), encoded by B347_RS0117520.
- FAD + Glycerol 3-phosphate → Dihydroxyacetone phosphate + FADH2 in the cytoplasm. glycerol 3 phosphate dehydrogenase FAD irreversible, encoded by B347_RS0117520.
- CDP-1,2-dioctadecanoylglycerol + L-serine → CMP + H+ + phosphatidylserine (dioctadecanoyl, n-C18:0) in the cytoplasm. Phosphatidylserine syntase (n-C18:0) (EC 2.7.8.8), encoded by B347_RS0110080 or B347_RS0114235.
- H+ + phosphatidylserine (dioctadecanoyl, n-C18:0) → CO2 + phosphatidylethanolamine (dioctadecanoyl, n-C18:0) in the cytoplasm. Phosphatidylserine decarboxylase (n-C18:0) (EC 4.1.1.65), encoded by B347_RS0115815 or B347_RS0118260.
- 1,2-Diacyl-sn-glycerol (didodecanoyl, n-C12:0) + ATP → ADP + H+ + 1,2-didodecanoyl-sn-glycerol 3-phosphate in the cytoplasm. diacylglycerol kinase (n-C12:0) (EC 2.7.1.107), encoded by B347_RS0102725.
- 1,2-Diacyl-sn-glycerol (ditetradecanoyl, n-C14:0) + ATP → ADP + H+ + 1,2-ditetradecanoyl-sn-glycerol 3-phosphate in the cytoplasm. diacylglycerol kinase (n-C14:0) (EC 2.7.1.107), encoded by B347_RS0102725.
- 1,2-Diacyl-sn-glycerol (ditetradec-7-enoyl, n-C14:1) + ATP → ADP + H+ + 1,2-ditetradec-7-enoyl-sn-glycerol 3-phosphate in the cytoplasm. diacylglycerol kinase (n-C14:1) (EC 2.7.1.107), encoded by B347_RS0102725.
- 1,2-Diacyl-sn-glycerol (dihexadecanoyl, n-C16:0) + ATP → ADP + H+ + 1,2-dihexadecanoyl-sn-glycerol 3-phosphate in the cytoplasm. diacylglycerol kinase (n-C16:0) (EC 2.7.1.107), encoded by B347_RS0102725.
- 1,2-Diacyl-sn-glycerol (dihexadec-9-enoyl, n-C16:1) + ATP → ADP + H+ + 1,2-dihexadec-9-enoyl-sn-glycerol 3-phosphate in the cytoplasm. diacylglycerol kinase (n-C16:1) (EC 2.7.1.107), encoded by B347_RS0102725.
- 1,2-Diacyl-sn-glycerol (dioctadecanoyl, n-C18:0) + ATP → ADP + H+ + 1,2-dioctadecanoyl-sn-glycerol 3-phosphate in the cytoplasm. diacylglycerol kinase (n-C18:0) (EC 2.7.1.107), encoded by B347_RS0102725.
- 1,2-Diacyl-sn-glycerol (dioctadec-11-enoyl, n-C18:1) + ATP → ADP + H+ + 1,2-dioctadec-11-enoyl-sn-glycerol 3-phosphate in the cytoplasm. diacylglycerol kinase (n-C18:1) (EC 2.7.1.107), encoded by B347_RS0102725.
- sn-Glycero-3-phosphocholine + H2O → Choline + Glycerol 3-phosphate + H+ in the cytoplasm. Glycerophosphodiester Phosphodiesterase (Glycerophosphocholine) (EC 3.1.4.2, 3.1.4.46), encoded by B347_RS0105540.
- 1,2-Dianteisoheptadecanoyl-sn-glycerol + ATP → ADP + H+ + 1,2-dianteisoheptadecanoyl-sn-glycerol 3-phosphate (14-methyl-hexadecanoyl, anteiso-C17) in the cytoplasm. anteisoheptadecanoyl-Diacylglycerol kinase (EC 2.7.1.107), encoded by B347_RS0102725.
- 1,2-Dianteisopentadecanoyl-sn-glycerol + ATP → ADP + H+ + 1,2-dianteisopentadecanoyl-sn-glycerol 3-phosphate (12-methyl-tetradecanoyl, anteiso-C15) in the cytoplasm. anteisopentadecanoyl-Diacylglycerol kinase (EC 2.7.1.107), encoded by B347_RS0102725.
- 1,2-Diisoheptadecanoyl-sn-glycerol + ATP → ADP + H+ + 1,2-diisoheptadecanoyl-sn-glycerol 3-phosphate (15-methyl-hexadecanoyl, iso-C17) in the cytoplasm. isoheptadecanoyl-Diacylglycerol kinase (EC 2.7.1.107), encoded by B347_RS0102725.
- 1,2-Diisohexadecanoyl-sn-glycerol + ATP → ADP + H+ + 1,2-diisohexadecanoyl-sn-glycerol 3-phosphate (14-methyl-pentadecanoyl, iso-C16) in the cytoplasm. isohexadecanoyl-Diacylglycerol kinase (EC 2.7.1.107), encoded by B347_RS0102725.
- 1,2-Diisopentadecanoyl-sn-glycerol + ATP → ADP + H+ + 1,2-diisopentadecanoyl-sn-glycerol 3-phosphate (13-methyl-tetradecanoyl, iso-C15) in the cytoplasm. isopentadecanoyl-Diacylglycerol kinase (EC 2.7.1.107), encoded by B347_RS0102725.
- 1,2-Diisotetradecanoyl-sn-glycerol + ATP → ADP + H+ + 1,2-diisotetradecanoyl-sn-glycerol 3-phosphate (12-methyl-tridecanoyl, iso-C14) in the cytoplasm. isotetradecanoyl-Diacylglycerol kinase (EC 2.7.1.107), encoded by B347_RS0102725.
- 1-Acyl-sn-glycero-3-phosphoethanolamine (n-C12:0) + H2O → laurate + sn-Glycero-3-phosphoethanolamine + H+ in the cytoplasm. Lysophospholipase L1 (2-acylglycerophosphoethanolamine, n-C12:0) (EC 3.1.1.5), encoded by B347_RS0113960 or B347_RS0115550.
- sn-Glycero-3-phosphoethanolamine + H2O → Ethanolamine + Glycerol 3-phosphate + H+ in the cytoplasm. Glycerophosphodiester phosphodiesterase (Glycerophosphoethanolamine) (EC 3.1.4.46), encoded by B347_RS0105540.
- 1-Acyl-sn-glycero-3-phosphoethanolamine (n-C14:0) + H2O → sn-Glycero-3-phosphoethanolamine + H+ + tetradecanoate (n-C14:0) in the cytoplasm. Lysophospholipase L1 (2-acylglycerophosphoethanolamine, n-C14:0) (EC 3.1.1.5), encoded by B347_RS0115550 or B347_RS0113960.
- 1-Acyl-sn-glycero-3-phosphoethanolamine (n-C14:1) + H2O → sn-Glycero-3-phosphoethanolamine + H+ + tetradecenoate (n-C14:1) in the cytoplasm. Lysophospholipase L1 (2-acylglycerophosphoethanolamine, n-C14:1) (EC 3.1.1.5), encoded by B347_RS0115550 or B347_RS0113960.
- 1-Acyl-sn-glycero-3-phosphoethanolamine (n-C16:0) + H2O → sn-Glycero-3-phosphoethanolamine + H+ + Hexadecanoate (n-C16:0) in the cytoplasm. Lysophospholipase L1 (2-acylglycerophosphoethanolamine, n-C16:0) (EC 3.1.1.5), encoded by B347_RS0113960 or B347_RS0115550.
- 1-Acyl-sn-glycero-3-phosphoethanolamine (n-C16:1) + H2O → sn-Glycero-3-phosphoethanolamine + H+ + Hexadecenoate (n-C16:1) in the cytoplasm. Lysophospholipase L1 (2-acylglycerophosphoethanolamine, n-C16:1) (EC 3.1.1.5), encoded by B347_RS0113960 or B347_RS0115550.
- 1-Acyl-sn-glycero-3-phosphoethanolamine (n-C18:0) + H2O → sn-Glycero-3-phosphoethanolamine + H+ + octadecanoate (n-C18:0) in the cytoplasm. Lysophospholipase L1 (2-acylglycerophosphoethanolamine, n-C18:0) (EC 3.1.1.5), encoded by B347_RS0113960 or B347_RS0115550.
- 1-Acyl-sn-glycero-3-phosphoethanolamine (n-C18:1) + H2O → sn-Glycero-3-phosphoethanolamine + H+ + octadecenoate (n-C18:1) in the cytoplasm. Lysophospholipase L1 (2-acylglycerophosphoethanolamine, n-C18:1) (EC 3.1.1.5), encoded by B347_RS0113960 or B347_RS0115550.
- 1-Acyl-sn-glycero-3-phosphoglycerol (n-C12:0) + H2O → laurate + Glycerophosphoglycerol + H+ in the cytoplasm. Lysophospholipase L1 (2-acylglycerophosphoglycerol, n-C12:0) (EC 3.1.1.5), encoded by B347_RS0113960 or B347_RS0115550.
- Glycerophosphoglycerol + H2O → Glycerol 3-phosphate + Glycerol + H+ in the cytoplasm. Glycerophosphodiester phosphodiesterase (Glycerophosphoglycerol) (EC 3.1.4.46), encoded by B347_RS0105540.
- 1-Acyl-sn-glycero-3-phosphoglycerol (n-C14:0) + H2O → Glycerophosphoglycerol + H+ + tetradecanoate (n-C14:0) in the cytoplasm. Lysophospholipase L1 (2-acylglycerophosphoglycerol, n-C14:0) (EC 3.1.1.5), encoded by B347_RS0113960 or B347_RS0115550.
- 1-Acyl-sn-glycero-3-phosphoglycerol (n-C14:1) + H2O → Glycerophosphoglycerol + H+ + tetradecenoate (n-C14:1) in the cytoplasm. Lysophospholipase L1 (2-acylglycerophosphoglycerol, n-C14:1) (EC 3.1.1.5), encoded by B347_RS0113960 or B347_RS0115550.
- 1-Acyl-sn-glycero-3-phosphoglycerol (n-C16:0) + H2O → Glycerophosphoglycerol + H+ + Hexadecanoate (n-C16:0) in the cytoplasm. Lysophospholipase L1 (2-acylglycerophosphoglycerol, n-C16:0) (EC 3.1.1.5), encoded by B347_RS0115550 or B347_RS0113960.
- 1-Acyl-sn-glycero-3-phosphoglycerol (n-C16:1) + H2O → Glycerophosphoglycerol + H+ + Hexadecenoate (n-C16:1) in the cytoplasm. Lysophospholipase L1 (2-acylglycerophosphoglycerol, n-C16:1) (EC 3.1.1.5), encoded by B347_RS0113960 or B347_RS0115550.
- 1-Acyl-sn-glycero-3-phosphoglycerol (n-C18:0) + H2O → Glycerophosphoglycerol + H+ + octadecanoate (n-C18:0) in the cytoplasm. Lysophospholipase L1 (2-acylglycerophosphoglycerol, n-C18:0) (EC 3.1.1.5), encoded by B347_RS0113960 or B347_RS0115550.
- 1-Acyl-sn-glycero-3-phosphoglycerol (n-C18:1) + H2O → Glycerophosphoglycerol + H+ + octadecenoate (n-C18:1) in the cytoplasm. Lysophospholipase L1 (2-acylglycerophosphoglycerol, n-C18:1) (EC 3.1.1.5), encoded by B347_RS0115550 or B347_RS0113960.
- 2-dodecanoyl-sn-glycerol 3-phosphate + H2O → laurate + Glycerol 3-phosphate + 2 H+ in the cytoplasm. Lysophospholipase L2 (2-acylglycerophosphotidate, n-C12:0) (EC 3.1.1.5), encoded by B347_RS0115550 or B347_RS0113960.
- 2-tetradecanoyl-sn-glycerol 3-phosphate + H2O → Glycerol 3-phosphate + 2 H+ + tetradecanoate (n-C14:0) in the cytoplasm. Lysophospholipase L2 (2-acylglycerophosphotidate, n-C14:0) (EC 3.1.1.5), encoded by B347_RS0113960 or B347_RS0115550.
- 2-tetradec-7-enoyl-sn-glycerol 3-phosphate + H2O → Glycerol 3-phosphate + 2 H+ + tetradecenoate (n-C14:1) in the cytoplasm. Lysophospholipase L2 (2-acylglycerophosphotidate, n-C14:1) (EC 3.1.1.5), encoded by B347_RS0115550 or B347_RS0113960.
- 2-hexadecanoyl-sn-glycerol 3-phosphate + H2O → Glycerol 3-phosphate + 2 H+ + Hexadecanoate (n-C16:0) in the cytoplasm. Lysophospholipase L2 (2-acylglycerophosphotidate, n-C16:0) (EC 3.1.1.5), encoded by B347_RS0113960 or B347_RS0115550.
- 2-hexadec-9-enoyl-sn-glycerol 3-phosphate + H2O → Glycerol 3-phosphate + 2 H+ + Hexadecenoate (n-C16:1) in the cytoplasm. Lysophospholipase L2 (2-acylglycerophosphotidate, n-C16:1) (EC 3.1.1.5), encoded by B347_RS0115550 or B347_RS0113960.
- 2-octadecanoyl-sn-glycerol 3-phosphate + H2O → Glycerol 3-phosphate + 2 H+ + octadecanoate (n-C18:0) in the cytoplasm. Lysophospholipase L2 (2-acylglycerophosphotidate, n-C18:0) (EC 3.1.1.5), encoded by B347_RS0115550 or B347_RS0113960.
- 2-octadec-11-enoyl-sn-glycerol 3-phosphate + H2O → Glycerol 3-phosphate + 2 H+ + octadecenoate (n-C18:1) in the cytoplasm. Lysophospholipase L2 (2-acylglycerophosphotidate, n-C18:1) (EC 3.1.1.5), encoded by B347_RS0115550 or B347_RS0113960.
- 2-Acyl-sn-glycero-3-phosphoethanolamine (n-C12:0) + H2O → laurate + sn-Glycero-3-phosphoethanolamine + H+ in the cytoplasm. Lysophospholipase L2 (2-acylglycerophosphoethanolamine, n-C12:0) (EC 3.1.1.5), encoded by B347_RS0115550 or B347_RS0113960.
- 2-Acyl-sn-glycero-3-phosphoethanolamine (n-C14:0) + H2O → sn-Glycero-3-phosphoethanolamine + H+ + tetradecanoate (n-C14:0) in the cytoplasm. Lysophospholipase L2 (2-acylglycerophosphoethanolamine, n-C14:0) (EC 3.1.1.5), encoded by B347_RS0115550 or B347_RS0113960.
- 2-Acyl-sn-glycero-3-phosphoethanolamine (n-C14:1) + H2O → sn-Glycero-3-phosphoethanolamine + H+ + tetradecenoate (n-C14:1) in the cytoplasm. Lysophospholipase L2 (2-acylglycerophosphoethanolamine, n-C14:1) (EC 3.1.1.5), encoded by B347_RS0115550 or B347_RS0113960.
- 2-Acyl-sn-glycero-3-phosphoethanolamine (n-C16:0) + H2O → sn-Glycero-3-phosphoethanolamine + H+ + Hexadecanoate (n-C16:0) in the cytoplasm. Lysophospholipase L2 (2-acylglycerophosphoethanolamine, n-C16:0) (EC 3.1.1.5), encoded by B347_RS0113960 or B347_RS0115550.
- 2-Acyl-sn-glycero-3-phosphoethanolamine (n-C16:1) + H2O → sn-Glycero-3-phosphoethanolamine + H+ + Hexadecenoate (n-C16:1) in the cytoplasm. Lysophospholipase L2 (2-acylglycerophosphoethanolamine, n-C16:1) (EC 3.1.1.5), encoded by B347_RS0115550 or B347_RS0113960.
- 2-Acyl-sn-glycero-3-phosphoethanolamine (n-C18:0) + H2O → sn-Glycero-3-phosphoethanolamine + H+ + octadecanoate (n-C18:0) in the cytoplasm. Lysophospholipase L2 (2-acylglycerophosphoethanolamine, n-C18:0) (EC 3.1.1.5), encoded by B347_RS0115550 or B347_RS0113960.
- 2-Acyl-sn-glycero-3-phosphoethanolamine (n-C18:1) + H2O → sn-Glycero-3-phosphoethanolamine + H+ + octadecenoate (n-C18:1) in the cytoplasm. Lysophospholipase L2 (2-acylglycerophosphoethanolamine, n-C18:1) (EC 3.1.1.5), encoded by B347_RS0113960 or B347_RS0115550.
- 2-Acyl-sn-glycero-3-phosphoglycerol (n-C12:0) + H2O → laurate + Glycerophosphoglycerol + H+ in the cytoplasm. Lysophospholipase L2 (2-acylglycerophosphoglycerol, n-C12:0) (EC 3.1.1.5), encoded by B347_RS0115550 or B347_RS0113960.
- 2-Acyl-sn-glycero-3-phosphoglycerol (n-C14:0) + H2O → Glycerophosphoglycerol + H+ + tetradecanoate (n-C14:0) in the cytoplasm. Lysophospholipase L2 (2-acylglycerophosphoglycerol, n-C14:0) (EC 3.1.1.5), encoded by B347_RS0115550 or B347_RS0113960.
- 2-Acyl-sn-glycero-3-phosphoglycerol (n-C14:1) + H2O → Glycerophosphoglycerol + H+ + tetradecenoate (n-C14:1) in the cytoplasm. Lysophospholipase L2 (2-acylglycerophosphoglycerol, n-C14:1) (EC 3.1.1.5), encoded by B347_RS0115550 or B347_RS0113960.
- 2-Acyl-sn-glycero-3-phosphoglycerol (n-C16:0) + H2O → Glycerophosphoglycerol + H+ + Hexadecanoate (n-C16:0) in the cytoplasm. Lysophospholipase L2 (2-acylglycerophosphoglycerol, n-C16:0) (EC 3.1.1.5), encoded by B347_RS0115550 or B347_RS0113960.
- 2-Acyl-sn-glycero-3-phosphoglycerol (n-C16:1) + H2O → Glycerophosphoglycerol + H+ + Hexadecenoate (n-C16:1) in the cytoplasm. Lysophospholipase L2 (2-acylglycerophosphoglycerol, n-C16:1) (EC 3.1.1.5), encoded by B347_RS0115550 or B347_RS0113960.
- 2-Acyl-sn-glycero-3-phosphoglycerol (n-C18:0) + H2O → Glycerophosphoglycerol + H+ + octadecanoate (n-C18:0) in the cytoplasm. Lysophospholipase L2 (2-acylglycerophosphoglycerol, n-C18:0) (EC 3.1.1.5), encoded by B347_RS0115550 or B347_RS0113960.
- 2-Acyl-sn-glycero-3-phosphoglycerol (n-C18:1) + H2O → Glycerophosphoglycerol + H+ + octadecenoate (n-C18:1) in the cytoplasm. Lysophospholipase L2 (2-acylglycerophosphoglycerol, n-C18:1) (EC 3.1.1.5), encoded by B347_RS0113960 or B347_RS0115550.